# Cardiolipin Biosynthesis CL(i-13:0/18:0/i-22:0/a-25:0) (SMP0320533)

Organism: Mus musculus
Category: Metabolite Pathway / Metabolic

## Reactions among these elements
1. Dihydroxyacetone phosphate + NADH => Glycerol 3-phosphate + NAD; enzyme: Glycerol-3-phosphate dehydrogenase [NAD(+)], cytoplasmic (Gpd1)
2. Isotridecanoyl-CoA + Glycerol 3-phosphate => Coenzyme A + LysoPA(i-13:0/0:0); enzyme: Glycerol-3-phosphate acyltransferase

## Proteins
Glycerol-3-phosphate dehydrogenase [NAD(+)], cytoplasmic (Gpd1, P13707); Glycerol-3-phosphate dehydrogenase [NAD(+)], cytoplasmic (Gpd1, Q5DTS5); 1-Acyl-sn-glycerol-3-phosphate acyltransferase epsilon (Agpat5, Q9D1E8); 1-acyl-sn-glycerol-3-phosphate acyltransferase epsilon (Agpat5, Q8CGN6); Phosphatidate cytidylyltransferase 2 (Cds2, Q99L43); Phosphatidate cytidylyltransferase 2 (Cds2, Q6NSU1); CDP-diacylglycerol--glycerol-3-phosphate 3-phosphatidyltransferase, mitochondrial (Pgs1, Q8BHF7); CDP-diacylglycerol--glycerol-3-phosphate 3-phosphatidyltransferase, mitochondrial (Pgs1, Q8R4R7); Phosphatidylglycerophosphatase and protein-tyrosine phosphatase 1 (Ptpmt1, Q66GT5); Phosphatidylglycerophosphatase and protein-tyrosine phosphatase 1 (Ptpmt1, Q9D622); Glycerol-3-phosphate acyltransferase; Cardiolipin synthase

## Genes in the diagram
Gpam, Crls1

## Metabolites
CDP-DG(i-22:0/a-25:0); Coenzyme A; Cytidine monophosphate; Cytidine triphosphate; Dihydroxyacetone phosphate; Glycerol 3-phosphate; Hydrogen Ion; Isotridecanoyl-CoA; LysoPA(i-13:0/0:0); NAD; NADH; PG(16:0/16:0); Phosphate; Pyrophosphate; Stearoyl-CoA; Water

## Summary
Cardiolipin (CL) is an important component of the inner mitochondrial membrane where it constitutes about 20% of the total lipid composition. It is essential for the optimal function of numerous enzymes that are involved in mitochondrial energy metabolism (Wikipedia). Cardiolipin biosynthesis occurs mainly in the mitochondria, but there also exists an alternative synthesis route for CDP-diacylglycerol that takes place in the endoplasmic reticulum. This second route may supplement this pathway. All membrane-localized enzymes are coloured dark green in the image. First, dihydroxyacetone phosphate (or glycerone phosphate) from glycolysis is used by the cytosolic enzyme glycerol-3-phosphate dehydrogenase [NAD(+)] to synthesize sn-glycerol 3-phosphate. Second, the mitochondrial outer membrane enzyme glycerol-3-phosphate acyltransferase esterifies an acyl-group to the sn-1 position of sn-glycerol 3-phosphate to form 1-acyl-sn-glycerol 3-phosphate (lysophosphatidic acid or LPA). Third, the enzyme 1-acyl-sn-glycerol-3-phosphate acyltransferase converts LPA into phosphatidic acid (PA or 1,2-diacyl-sn-glycerol 3-phosphate) by esterifying an acyl-group to the sn-2 position of the glycerol backbone. PA is then transferred to the inner mitochondrial membrane to continue cardiolipin synthesis. Fourth, magnesium-dependent phosphatidate cytidylyltransferase catalyzes the conversion of PA into CDP-diacylglycerol. Fifth, CDP-diacylglycerol--glycerol-3-phosphate 3-phosphatidyltransferase synthesizes phosphatidylglycerophosphate (PGP). Sixth, phosphatidylglycerophosphatase and protein-tyrosine phosphatase dephosphorylates PGP to form phosphatidylglycerol (PG). Last, cardiolipin synthase catalyzes the synthesis of cardiolipin by transferring a phosphatidyl group from a second CDP-diacylglycerol to PG. It requires a divalent metal cation cofactor.

## References
PMID 3027100, PMID 3755721, PMID 3015943, PMID 1721057, PMID 16682971, PMID 16141072